SRR9220002.asm1 (Gibbons-Lab/2021_microbiome_course_data): Polyprenyl Metabolism
Organism: an organism or community that the file does not name
8 reactions and 3 genes.
The model file names no subsystems; reactions are grouped by the subsystem or pathway that their identifiers have in BiGG, VMH, KEGG or MetaCyc, so a group may be only a fragment of its pathway.

reaction | equation | compartment | EC | gene rule | PMID
HMEDS | 2-C-methyl-D-erythritol 2,4-cyclodiphosphate + 2 Reduced ferredoxin → 2 Oxidized ferredoxin + H2O + Hmbpp c | cytosol | - | k141_15_21 | -
HMEDR | 2 H+ + Hmbpp c + Nicotinamide adenine dinucleotide - reduced → H2O + Isopentenyl diphosphate + Nicotinamide adenine dinucleotide | cytosol | - | k141_20_68 | -
DCPDPS | Farnesyl diphosphate + 7 Isopentenyl diphosphate → (E,E,E,E,E,E,E,Z,Z) Decaprenyl diphosphate + 7 Diphosphate | cytosol | - | - | -
UDPDPS2 | (E,E,E,E,E,E,E,Z,Z) Decaprenyl diphosphate + Isopentenyl diphosphate + H+ → Diphosphate + Undecaprenyl diphosphate | cytosol | - | k141_15_18 | -
Decaprenyl synthase | Farnesyl diphosphate + 7 Isopentenyl diphosphate → All trans Decaprenyl diphosphate + 7 Diphosphate | cytosol | 2.5.1.91 | k141_15_18 | -
Undecaprenyl-diphosphate synthase | All trans Decaprenyl diphosphate + Isopentenyl diphosphate + H+ → Diphosphate + Undecaprenyl diphosphate | cytosol | - | k141_15_18 | -
IPDPUDCT | Geranylgeranyl diphosphate + 7 Isopentenyl diphosphate + H+ → 7 Diphosphate + Undecaprenyl diphosphate | cytosol | - | k141_15_18 | -
2C-methyl-D-erythritol 2,4 cyclodiphosphate dehydratase | 2-C-methyl-D-erythritol 2,4-cyclodiphosphate + H+ → 1-hydroxy-2-methyl-2-(E)-butenyl 4-diphosphate + H2O | cytosol | - | k141_15_21 | -

Genes: k141_15_18, k141_20_68, k141_15_21